397_or_mb1_mdr_rdr_dp_mb2_lib_bz_fix (JorgeAEP/JorgeEspejel_MasterThesis): Lipid Metabolism
Organism: an organism or community that the file does not name
6 reactions and 2 genes.
The model file names no subsystems; reactions are grouped by the subsystem or pathway that their identifiers have in BiGG, VMH, KEGG or MetaCyc, so a group may be only a fragment of its pathway.

reaction | equation | compartment | EC | gene rule | PMID
3HACPH: 3R-3-Hydroxybutanoyl-acyl-carrier-protein hydro-lyase | R-3-Hydroxybutanoyl-acyl-carrier protein <-> But-2-enoyl-[acyl-carrier protein] + H2O | cytosol | - | - | -
3HOXTPP: 3R-3-Hydroxybutanoyl-acyl-carrier protein NADP oxidoreductase | NADP+ + R-3-Hydroxybutanoyl-acyl-carrier protein <-> Acetoacetyl-ACP + H+ + NADPH | cytosol | - | NHOLFE_00275 | -
GPDDA1_1: Glycerophosphodiester phosphodiesterase (Glycerophosphocholine) | Sn-Glycero-3-phosphocholine + H2O -> Choline + Glycerol 3-phosphate + H+ | extracellular space | - | NHOLFE_02334 | -
GPDDA2_1: Glycerophosphodiester phosphodiesterase (Glycerophosphoethanolamine) | Glycerophosphoglycerol + H2O -> Glycerol 3-phosphate + Glycerol + H+ | extracellular space | - | NHOLFE_02334 | -
GPDDA3_1: Glycerophosphodiester phosphodiesterase (Glycerophosphoserine) | Glycerophosphoserine + H2O -> Glycerol 3-phosphate + H+ + L-Serine | extracellular space | - | NHOLFE_02334 | -
GPDDA4_1: Glycerophosphodiester phosphodiesterase (Glycerophosphoglycerol) | Glycerophosphoglycerol [extracellular space] + H2O [cytosol] -> Glycerol 3-phosphate [cytosol] + Glycerol [cytosol] + H+ [cytosol] | several | - | NHOLFE_02334 | -